CHCC4895 (Chrats-Melkonian/mi_cheese): Purine and Pyrimidine Biosynthesis
Organism: an organism or community that the file does not name
23 reactions and 23 genes.
The model file names no subsystems; reactions are grouped by the subsystem or pathway that their identifiers have in BiGG, VMH, KEGG or MetaCyc, so a group may be only a fragment of its pathway.

1. Adenylosuccinate synthase, EC 6.3.4.4
   L-Aspartate + GTP + IMP -> N6-(1,2-Dicarboxyethyl)-AMP + GDP + 2 H+ + Phosphate  (cytosol)
   Genes: CHCC4895_ID_33_95

2. Adenylsuccinate lyase, EC 4.3.2.2
   N6-(1,2-Dicarboxyethyl)-AMP <-> AMP + Fumarate  (cytosol)
   Genes: CHCC4895_ID_35_15

3. Adenylosuccinate lyase, EC 4.3.2.2
   (S)-2-[5-Amino-1-(5-phospho-D-ribosyl)imidazole-4-carboxamido]succinate <-> 5-Amino-1-(5-Phospho-D-ribosyl)imidazole-4-carboxamide + Fumarate  (cytosol)
   Genes: CHCC4895_ID_35_15

4. Phosphoribosylaminoimidazolecarboxamide formyltransferase, EC 2.1.2.3
   10-Formyltetrahydrofolate + 5-Amino-1-(5-Phospho-D-ribosyl)imidazole-4-carboxamide <-> 5-Formamido-1-(5-phospho-D-ribosyl)imidazole-4-carboxamide + 5,6,7,8-Tetrahydrofolate  (cytosol)
   Genes: CHCC4895_ID_23_14

5. Phosphoribosylglycinamide formyltransferase, EC 2.1.2.2
   10-Formyltetrahydrofolate + N1-(5-Phospho-D-ribosyl)glycinamide <-> N2-Formyl-N1-(5-phospho-D-ribosyl)glycinamide + H+ + 5,6,7,8-Tetrahydrofolate  (cytosol)
   Genes: CHCC4895_ID_23_13

6. Phosphoribosylformylglycinamidine synthase, EC 6.3.5.3
   ATP + N2-Formyl-N1-(5-phospho-D-ribosyl)glycinamide + L-Glutamine + H2O -> ADP + 2-(Formamido)-N1-(5-phospho-D-ribosyl)acetamidine + L-Glutamate + H+ + Phosphate  (cytosol)
   Genes: CHCC4895_ID_23_10

7. Phosphoribosylaminoimidazole synthase, EC 6.3.3.1
   ATP + 2-(Formamido)-N1-(5-phospho-D-ribosyl)acetamidine -> ADP + 5-amino-1-(5-phospho-D-ribosyl)imidazole + 2 H+ + Phosphate  (cytosol)
   Genes: CHCC4895_ID_23_12

8. Phosphoribosylaminoimidazole carboxylase, EC 6.3.4.18
   5-amino-1-(5-phospho-D-ribosyl)imidazole + ATP + Bicarbonate -> 5-phosphoribosyl-5-carboxyaminoimidazole + ADP + H+ + Phosphate  (cytosol)
   Genes: CHCC4895_ID_35_17

9. Phosphoribosylaminoimidazole carboxylase (mutase rxn), EC 5.4.99.18
   5-amino-1-(5-phospho-D-ribosyl)imidazole-4-carboxylate <-> 5-phosphoribosyl-5-carboxyaminoimidazole  (cytosol)
   Genes: CHCC4895_ID_35_18

10. Fumarate dependent DHORD, EC 1.3.98.1
   (S)-Dihydroorotate + Fumarate -> Orotate + Succinate  (cytosol)
   Genes: CHCC4895_ID_9_11

11. Orotate phosphoribosyltransferase, EC 2.4.2.10
   Orotidine 5'-phosphate + Diphosphate <-> Orotate + 5-Phospho-alpha-D-ribose 1-diphosphate  (cytosol)
   Genes: CHCC4895_ID_27_38

12. Glutamine phosphoribosyldiphosphate amidotransferase, EC 2.4.2.14
   L-Glutamine + H2O + 5-Phospho-alpha-D-ribose 1-diphosphate -> L-Glutamate + Diphosphate + 5-Phospho-beta-D-ribosylamine  (cytosol)
   Genes: CHCC4895_ID_23_11

13. Phosphoribosylglycinamide synthase, EC 6.3.4.13
   ATP + Glycine + 5-Phospho-beta-D-ribosylamine <-> ADP + N1-(5-Phospho-D-ribosyl)glycinamide + H+ + Phosphate  (cytosol)
   Genes: CHCC4895_ID_35_19

14. Aspartate carbamoyltransferase, EC 2.1.3.2
   L-Aspartate + Carbamoyl phosphate -> N-Carbamoyl-L-aspartate + H+ + Phosphate  (cytosol)
   Genes: CHCC4895_ID_3_136

15. Dihydroorotase, EC 3.5.2.3
   (S)-Dihydroorotate + H2O <-> N-Carbamoyl-L-aspartate + H+  (cytosol)
   Genes: CHCC4895_ID_37_18

16. CTP synthase (glutamine), EC 6.3.4.2
   ATP + L-Glutamine + H2O + UTP -> ADP + CTP + L-Glutamate + 2 H+ + Phosphate  (cytosol)
   Genes: CHCC4895_ID_8_8

17. Dihydoorotic acid dehydrogenase  irreversible, EC 1.3.99.11
   (S)-Dihydroorotate + O2 -> Hydrogen peroxide + Orotate  (cytosol)
   Genes: CHCC4895_ID_9_11 or (CHCC4895_ID_27_25 and CHCC4895_ID_27_26)

18. IMP dehydrogenase, EC 1.1.1.205
   H2O + IMP + NAD+ -> H+ + NADH + Xanthosine 5'-phosphate  (cytosol)
   Genes: CHCC4895_ID_33_24

19. GMP synthase, EC 6.3.5.2
   ATP + Ammonium + Xanthosine 5'-phosphate -> AMP + GMP + 2 H+ + Diphosphate  (cytosol)
   Genes: CHCC4895_ID_14_23

20. Guanylate kinase  GMPdATP, EC 2.7.4.8
   DATP + GMP <-> DADP + GDP  (cytosol)
   Genes: CHCC4895_ID_1_42

21. GMP synthase, EC 6.3.5.2
   ATP + L-Glutamine + H2O + Xanthosine 5'-phosphate -> AMP + L-Glutamate + GMP + 2 H+ + Diphosphate  (cytosol)
   Genes: CHCC4895_ID_14_23 or CHCC4895_ID_17_28

22. Orotidine-5'-phosphate decarboxylase, EC 4.1.1.23
   H+ + Orotidine 5'-phosphate -> CO2 + UMP  (cytosol)
   Genes: CHCC4895_ID_27_37

23. Phosphoribosylaminoimidazolesuccinocarboxamide synthase, EC 6.3.2.6
   5-amino-1-(5-phospho-D-ribosyl)imidazole-4-carboxylate + L-Aspartate + ATP -> (S)-2-[5-Amino-1-(5-phospho-D-ribosyl)imidazole-4-carboxamido]succinate + ADP + H+ + Phosphate  (cytosol)
   Genes: CHCC4895_ID_23_9

Genes: CHCC4895_ID_35_15, CHCC4895_ID_33_95, CHCC4895_ID_23_14, CHCC4895_ID_35_17, CHCC4895_ID_35_18, CHCC4895_ID_3_136, CHCC4895_ID_8_8, CHCC4895_ID_9_11, CHCC4895_ID_27_25, CHCC4895_ID_27_26, CHCC4895_ID_37_18, CHCC4895_ID_23_13, CHCC4895_ID_1_42, CHCC4895_ID_23_11, CHCC4895_ID_14_23, CHCC4895_ID_17_28, CHCC4895_ID_33_24, CHCC4895_ID_27_37, CHCC4895_ID_27_38, CHCC4895_ID_35_19, CHCC4895_ID_23_12, CHCC4895_ID_23_9, CHCC4895_ID_23_10